One subsystem of AGORA 1.03 Edwardsiella tarda ATCC 23685, a genome-scale metabolic model of Edwardsiella tarda ATCC 23685: 10 reactions and 9 genes.

- D-ribulose 5-phosphate(2-) ⇌ D-Arabinose 5-phosphate in the cytosol. arabinose-5-phosphate isomerase (EC 5.3.1.13), encoded by 500638.3.peg.410.
- D-Altronate → 2-Dehydro-3-deoxy-D-gluconate + H2O in the cytosol. altronate hydrolase (EC 4.2.1.7), encoded by 500638.3.peg.316.
- 2-Dehydro-3-deoxy-D-gluconate + ATP → 2-Dehydro-3-deoxy-D-gluconate 6-phosphate + ADP + H+ in the cytosol. 2-dehydro-3-deoxygluconokinase (EC 2.7.1.178, 2.7.1.45), encoded by 500638.3.peg.3197.
- D-glucuronate ⇌ D-Fructuronate in the cytosol. glucuronate isomerase (D-glucuronate) (EC 5.3.1.12), encoded by 500638.3.peg.314.
- D-Mannonate + NAD+ ⇌ D-Fructuronate + H+ + NADH in the cytosol. Mannonate oxidoreductase (EC 1.1.1.57), encoded by 500638.3.peg.1426.
- D-Galacturonate ⇌ D-Tagaturonate in the cytosol. glucuronate isomerase (D-galacturonate) (EC 5.3.1.12), encoded by 500638.3.peg.314.
- D-Altronate + NAD+ ⇌ H+ + NADH + D-Tagaturonate in the cytosol. tagaturonate reductase (EC 1.1.1.58), encoded by 500638.3.peg.315.
- D-Mannonate → 2-Dehydro-3-deoxy-D-gluconate + H2O in the cytosol. D-mannonate hydrolyase (EC 4.2.1.8), encoded by 500638.3.peg.1425.
- L-Ribulose 5-phosphate ⇌ L-Xylulose 5-phosphate in the cytosol. L-ribulose-5-phosphate 3-epimerase, encoded by 500638.3.peg.3090.
- H2O + 2 NAD+ + UDPglucose ⇌ 3 H+ + 2 NADH + UDP-D-glucuronate in the cytosol. UDPglucoseNAD+ oxidoreductase, encoded by 500638.3.peg.2183.

Subsystem: Pentose and glucuronate interconversions